TBepimetabat3207Balanced (celawson87/reverseEcology): polyprenyl synthesis|Nonmevalonate Branch of Isoprenoid Biosynthesis|Isoprenoid Biosynthesis
Organism: an organism or community that the file does not name
5 reactions and 3 genes.

1. 2-Phospho-4-(cytidine 5'-diphospho)-2-C-methyl-D-erythritol (rxn03910), EC 4.6.1.12
   2-phospho-4--cytidine5-diphospho-2-C-methyl-D-erythritol ⇌ 2-C-methyl-D-erythritol2-4-cyclodiphosphate + CMP  (cytoplasm)
   Genes: kb|g.236056.CDS.453

2. isopentenyl-diphosphate:NAD(P)+ oxidoreductase (rxn04113), EC 1.17.1.2
   H+ + NADPH + 1-Hydroxy-2-methyl-2-butenyl 4-diphosphate → Isopentenyldiphosphate + H2O + NADP  (cytoplasm)
   Genes: kb|g.236056.CDS.397 or kb|g.236056.CDS.1163

3. dimethyallyl diphosphate:NADP+ oxidoreductase (rxn04996), EC 1.17.1.2
   H2O + NADP + DMAPP → H+ + NADPH + 1-Hydroxy-2-methyl-2-butenyl 4-diphosphate  (cytoplasm)
   Genes: kb|g.236056.CDS.397 or kb|g.236056.CDS.1163

4. 1-hydroxy-2-methyl-2-(E)-butenyl 4-diphosphate reductase (ipdp) (rxn08756), EC 1.17.1.2
   H+ + NADH + 1-Hydroxy-2-methyl-2-butenyl 4-diphosphate → Isopentenyldiphosphate + H2O + NAD  (cytoplasm)
   Genes: kb|g.236056.CDS.397 or kb|g.236056.CDS.1163

5. 1-hydroxy-2-methyl-2-(E)-butenyl 4-diphosphate reductase (dmpp) (rxn08352), EC 1.17.1.2
   H+ + NADH + 1-Hydroxy-2-methyl-2-butenyl 4-diphosphate → H2O + NAD + DMAPP  (cytoplasm)
   Genes: kb|g.236056.CDS.397 or kb|g.236056.CDS.1163